EMBL GEMs Turicibacter sanguinis 2789STDY5834851: Alternate Carbon Metabolism
Organism: Turicibacter sanguinis 2789STDY5834851
64 reactions and 54 genes.
The model file names no subsystems; reactions are grouped by the subsystem or pathway that their identifiers have in BiGG, VMH, KEGG or MetaCyc, so a group may be only a fragment of its pathway.

reaction | equation | compartment | EC | gene rule | PMID
2HH24DDH1: 2hh24dd hydratase | H2O + 2-Hydroxyhepta-2-4-dienedioate → 2,4-Dihydroxyhept-2-enedioate | cytosol | - | WP_055275484.1 | -
DHEDAA: 2,4-dihydroxyhept-2-ene-1,7-dioic acid aldolase | 2,4-Dihydroxyhept-2-enedioate → Pyruvate + Succinic semialdehyde | cytosol | 4.1.2.52 | - | -
A5PISO: Arabinose-5-phosphate isomerase | D-Ribulose 5-phosphate ⇌ D-Arabinose 5-phosphate | cytosol | 5.3.1.13 | - | -
AB6PGH: Arbutin 6-phosphate glucohydrolase | Arbutin 6-phosphate + H2O → D-Glucose 6-phosphate + Hydroquinone | cytosol | 3.2.1.86 | WP_055275836.1 or WP_055277240.1 or WP_055277517.1 | -
PGMT: Phosphoglucomutase | D-Glucose 1-phosphate ⇌ D-Glucose 6-phosphate | cytosol | 5.4.2.5 | WP_055242979.1 | -
TRE6PS: Alpha,alpha-trehalose-phosphate synthase (UDP-forming) | D-Glucose 6-phosphate + UDPglucose → H+ + Alpha,alpha'-Trehalose 6-phosphate + UDP | cytosol | 2.4.1.15 | - | -
TRE6PH: Trehalose-6-phosphate hydrolase | H2O + Alpha,alpha'-Trehalose 6-phosphate → D-Glucose 6-phosphate + D-Glucose | cytosol | 3.2.1.93 | WP_055243607.1 or WP_055275499.1 | -
ALCD4: Alcohol dehydrogenase (butanol) | Nicotinamide adenine dinucleotide + Butanol ⇌ Butanal + H+ + Nicotinamide adenine dinucleotide - reduced | cytosol | 1.1.1, 1.1.1.- | WP_055276357.1 | -
ALDD4: Aldehyde dehydrogenase (butanal, NAD) | Butanal + H2O + Nicotinamide adenine dinucleotide → Butyrate (n-C4:0) + 2 H+ + Nicotinamide adenine dinucleotide - reduced | cytosol | - | - | -
ALTRH: Altronate hydrolase | D-Altronate → 2-Dehydro-3-deoxy-D-gluconate + H2O | cytosol | 4.2.1.7 | WP_055276754.1 | -
DDGLK: 2-dehydro-3-deoxygluconokinase | 2-Dehydro-3-deoxy-D-gluconate + ATP → 2-Dehydro-3-deoxy-D-gluconate 6-phosphate + ADP + H+ | cytosol | 2.7.1.45 | WP_055276748.1 | -
AMANK: N-acetyl-D-mannosamine kinase | N-Acetyl-D-mannosamine + ATP → N-Acetyl-D-mannosamine 6-phosphate + ADP + H+ | cytosol | 2.7.1.60 | WP_055276005.1 | -
AMANAPEr: N-acetylmannosamine 6-phosphate epimerase | N-Acetyl-D-mannosamine 6-phosphate ⇌ N-Acetyl-D-glucosamine 6-phosphate | cytosol | 5.1.3.9 | - | -
AGDC: N-acetylglucosamine-6-phosphate deacetylase | N-Acetyl-D-glucosamine 6-phosphate + H2O → Acetate + D-Glucosamine 6-phosphate | cytosol | 3.5.1.25 | WP_055277276.1 | -
ARABDI: L-fucose isomerase | D Arabinose ⇌ D-Ribulose | cytosol | 5.3.1.3 | WP_055276309.1 | -
BGLA1: 6-phospho-beta-glucosidase | H2O + 6pgg c → D-Glucose 6-phosphate + D-Glucose | cytosol | - | WP_055275836.1 or WP_055277517.1 | -
CDGUNPD: 3,5-cyclic-nucleotide phosphodiesterase | H2O + Cyclic diguanosine monophosphate → H+ + 5-Phosphoguanylyl(3->5)guanosine | cytosol | - | WP_055164571.1 or WP_055275248.1 or WP_055275642.1 or WP_055277198.1 or WP_055277705.1 | -
CYTDH: Cytidine hydrolase | Cytidine + H2O → Cytosine + D-Ribose | cytosol | 3.2.2.8 | WP_055275583.1 | -
RBK: Ribokinase | ATP + D-Ribose → ADP + H+ + Alpha-D-Ribose 5-phosphate | cytosol | 2.7.1.15 | WP_055277205.1 | -
PPM: Phosphopentomutase | Alpha-D-Ribose 1-phosphate ⇌ Alpha-D-Ribose 5-phosphate | cytosol | 5.4.2, 5.4.2.2, 5.4.2.7 | WP_055275459.1 | -
R5PP: Ribose 5-phosphate phosphatase | H2O + Alpha-D-Ribose 5-phosphate → Phosphate + D-Ribose | cytosol | - | WP_070099787.1 | -
DRBK: Deoxyribokinase | ATP + Deoxyribose → 2-Deoxy-D-ribose 5-phosphate + ADP + H+ | cytosol | 2.7.1.15 | WP_055277205.1 | -
DRPA: Deoxyribose-phosphate aldolase | 2-Deoxy-D-ribose 5-phosphate → Acetaldehyde + Glyceraldehyde 3-phosphate | cytosol | 4.1.2.4 | WP_055241998.1 | -
ALDD2x: Aldehyde dehydrogenase (acetaldehyde, NAD) | Acetaldehyde + H2O + Nicotinamide adenine dinucleotide → Acetate + 2 H+ + Nicotinamide adenine dinucleotide - reduced | cytosol | 1.2.1.5 | WP_055275095.1 | -
TGBPA: Tagatose-bisphosphate aldolase | D-Tagatose 1,6-biphosphate ⇌ Dihydroxyacetone phosphate + Glyceraldehyde 3-phosphate | cytosol | 4.1.2.40 | - | -
ALKP: Alkaline phosphatase | Dihydroxyacetone phosphate + H2O → Dihydroxyacetone + Phosphate | cytosol | 3.1.3.2 | WP_055274931.1 | -
G3PD2: Glycerol-3-phosphate dehydrogenase (NADP) | Glycerol 3-phosphate + Nicotinamide adenine dinucleotide phosphate ⇌ Dihydroxyacetone phosphate + H+ + Nicotinamide adenine dinucleotide phosphate - reduced | cytosol | 1.1.1.94 | WP_055274794.1 | -
PPM2: Phosphopentomutase 2 (deoxyribose) | 2-Deoxy-D-ribose 1-phosphate ⇌ 2-Deoxy-D-ribose 5-phosphate | cytosol | 5.4.2.7 | WP_055275459.1 | -
FFSD: Beta-fructofuranosidase | H2O + Sucrose 6-phosphate → D-Fructose + D-Glucose 6-phosphate | cytosol | 3.2.1.26 | WP_055274744.1 or WP_055275422.1 or WP_055275675.1 | -
HEX7: Hexokinase (D-fructose:ATP) | ATP + D-Fructose → ADP + D-Fructose 6-phosphate + H+ | cytosol | 2.7.1.4 | WP_055243434.1 or WP_055274745.1 | -
F6PP: D-fructose 6-phosphate phosphatase | D-Fructose 6-phosphate + H2O → D-Fructose + Phosphate | cytosol | - | WP_070099787.1 | -
FRUK: Fructose-1-phosphate kinase | ATP + D-Fructose 1-phosphate → ADP + D-Fructose 1,6-bisphosphate + H+ | cytosol | 2.7.1.56 | WP_055275163.1 or WP_055275374.1 | -
GALS3: A-galactosidase (melibiose) | H2O + Melibiose → D-Galactose + D-Glucose | cytosol | 3.2.1.22 | WP_055275905.1 or WP_055277389.1 or WP_055277393.1 | -
GALKr: Galactokinase | ATP + D-Galactose ⇌ ADP + Alpha-D-Galactose 1-phosphate + H+ | cytosol | 2.7.1.6 | WP_055276959.1 | -
UGLT: UDPglucose--hexose-1-phosphate uridylyltransferase | Alpha-D-Galactose 1-phosphate + UDPglucose ⇌ D-Glucose 1-phosphate + UDPgalactose | cytosol | 2.7.7.12 | - | -
UDPG4E: UDPglucose 4-epimerase | UDPglucose ⇌ UDPgalactose | cytosol | 5.1.3.2 | WP_055242642.1 or WP_055276739.1 or WP_055276899.1 or WP_055276963.1 | -
GLTPD: Galactitol-1-phosphate dehydrogenase | Galactitol 1-phosphate + Nicotinamide adenine dinucleotide ⇌ H+ + Nicotinamide adenine dinucleotide - reduced + D-Tagatose 6-phosphate | cytosol | 1.1.1.251, 1.1.1. | - | -
PFK_2: Phosphofructokinase | ATP + D-Tagatose 6-phosphate → ADP + H+ + D-Tagatose 1,6-biphosphate | cytosol | 2.7.1.56 | WP_055243861.1 or WP_055275163.1 | -
GUI1: Glucuronate isomerase (D-glucuronate) | D-Glucuronate ⇌ D-Fructuronate | cytosol | 5.3.1.12 | WP_055276758.1 | -
GUI2: Glucuronate isomerase (D-galacturonate) | D-Galacturonate ⇌ D-Tagaturonate | cytosol | 5.3.1.12 | WP_055276758.1 | -
TAGURr: Tagaturonate reductase | D-Altronate + Nicotinamide adenine dinucleotide ⇌ H+ + Nicotinamide adenine dinucleotide - reduced + D-Tagaturonate | cytosol | 1.1.1.58 | WP_055276757.1 | -
HADPCOADH3: 3-hydroxyadipyl-CoA dehydrogenase (NAD+) | (3S)-3-Hydroxyadipyl-CoA + Nicotinamide adenine dinucleotide ⇌ H+ + Nicotinamide adenine dinucleotide - reduced + 3-Oxoadipyl-CoA | cytosol | 1.1.1.35 | - | -
HPYRRy: Hydroxypyruvate reductase (NADPH) | H+ + Hydroxypyruvate + Nicotinamide adenine dinucleotide phosphate - reduced → (R)-Glycerate + Nicotinamide adenine dinucleotide phosphate | cytosol | 1.1.1.81 | - | -
INOSR: Ketoinositol reductase | Myo-Inositol + Nicotinamide adenine dinucleotide phosphate ⇌ H+ + Nicotinamide adenine dinucleotide phosphate - reduced + 2-Inosose | cytosol | - | WP_055241390.1 | -
LACZ: B-galactosidase | H2O + Lactose → D-Galactose + D-Glucose | cytosol | 3.2.1.23 | WP_055275104.1 or WP_055276947.1 | -
LCADi: Lactaldehyde dehydrogenase | H2O + L-Lactaldehyde + Nicotinamide adenine dinucleotide → 2 H+ + L-Lactate + Nicotinamide adenine dinucleotide - reduced | cytosol | 1.2.1.22 | WP_055275095.1 or WP_055276357.1 | -
LCARS: Lacaldehyde reductase (S-propane-1,2-diol forming) | H+ + L-Lactaldehyde + Nicotinamide adenine dinucleotide - reduced ⇌ (S)-Propane-1,2-diol + Nicotinamide adenine dinucleotide | cytosol | 1.1.1.77 | - | -
MLTG5: Maltodextrin glucosidase (maltoheptaose) | H2O + Maltoheptaose → D-Glucose + Maltohexaose | cytosol | 3.2.1.20 | WP_055241302.1 or WP_055275905.1 or WP_055277389.1 | -
MLTG4: Maltodextrin glucosidase (maltohexaose) | H2O + Maltohexaose → D-Glucose + Maltopentaose | cytosol | 3.2.1.20 | WP_055241302.1 or WP_055275905.1 or WP_055277389.1 | -
MLTG3: Maltodextrin glucosidase (maltopentaose) | H2O + Maltopentaose → D-Glucose + Maltotetraose | cytosol | 3.2.1.74 | WP_055241302.1 or WP_055275905.1 or WP_055277389.1 | -
MLTG2: Maltodextrin glucosidase (maltotetraose) | H2O + Maltotetraose → D-Glucose + Maltotriose | cytosol | - | WP_055241302.1 or WP_055275905.1 or WP_055277389.1 | -
MLTG1: Maltodextrin glucosidase (maltotriose) | H2O + Maltotriose → D-Glucose + Maltose | cytosol | 3.2.1.20 | WP_055241302.1 or WP_055275905.1 or WP_055277389.1 | -
PGLYCP: Phosphoglycolate phosphatase | 2-Phosphoglycolate + H2O → Glycolate + Phosphate | cytosol | 3.1.3.18 | WP_055276009.1 | -
PMANM: Phosphomannomutase | D-Mannose 1-phosphate ⇌ D-Mannose 6-phosphate | cytosol | 5.4.2.8 | WP_055277560.1 | -
MN6PP: Mannose 6-phosphate phosphatase | H2O + D-Mannose 6-phosphate → D-Mannose + Phosphate | cytosol | - | WP_055275901.1 or WP_070099787.1 | -
HEX4: Hexokinase (D-mannose:ATP) | ATP + D-Mannose → ADP + H+ + D-Mannose 6-phosphate | cytosol | 2.7.1.7 | - | -
SUCR: Sucrose hydrolyzing enzyme | H2O + Sucrose → D-Fructose + D-Glucose | cytosol | 3.2.1.48 | WP_055241302.1 or WP_055274744.1 or WP_055275422.1 | -
URIH: Uridine hydrolase | H2O + Uridine → D-Ribose + Uracil | cytosol | 3.2.2.3 | WP_055275583.1 | -
VOR2b: 3-methyl-2-oxobutanoate dehydrogenase (ferredoxin) | 3-Methyl-2-oxobutanoate + Coenzyme A + Ferredoxin (oxidized form 4:2) ⇌ CO2 + H+ + Isobutyryl-CoA + Ferredoxin (reduced form 4:2) | cytosol | - | - | -
ACCOAL: Acetate-CoA ligase (ADP-forming) | ATP + Coenzyme A + Propionate (n-C3:0) → ADP + Phosphate + Propanoyl-CoA | cytosol | 6.2.1.13 | - | -
PTA2: Phosphate acetyltransferase | Phosphate + Propanoyl-CoA → Coenzyme A + Propanoyl phosphate | cytosol | 2.3.1.8 | WP_055242926.1 | -
PPAKr: Propionate kinase | ADP + Propanoyl phosphate ⇌ ATP + Propionate (n-C3:0) | cytosol | 2.7.2.15 | WP_055276481.1 | -
G3PT: Glycerol-3-phosphatase | Glycerol 3-phosphate + H2O → Glycerol + Phosphate | cytosol | 3.1.3.21 | WP_070099787.1 | -
GLYK: Glycerol kinase | ATP + Glycerol → ADP + Glycerol 3-phosphate + H+ | cytosol | 2.7.1.30 | WP_055276969.1 | -